Cardiolipin Biosynthesis CL(18:1(9Z)/20:3(11Z,14Z,17Z)/16:1(9Z)/18:2(9Z,12Z)) (PW298436)

Organism: Mus musculus
Category: Metabolic
Propagated by homology from PW217065

Summary:
Cardiolipin (CL) is an important component of the inner mitochondrial membrane where it constitutes about 20% of the total lipid composition. It is essential for the optimal function of numerous enzymes that are involved in mitochondrial energy metabolism (Wikipedia). Cardiolipin biosynthesis occurs mainly in the mitochondria, but there also exists an alternative synthesis route for CDP-diacylglycerol that takes place in the endoplasmic reticulum. This second route may supplement this pathway. All membrane-localized enzymes are coloured dark green in the image. First, dihydroxyacetone phosphate (or glycerone phosphate) from glycolysis is used by the cytosolic enzyme glycerol-3-phosphate dehydrogenase [NAD(+)] to synthesize sn-glycerol 3-phosphate. Second, the mitochondrial outer membrane enzyme glycerol-3-phosphate acyltransferase esterifies an acyl-group to the sn-1 position of sn-glycerol 3-phosphate to form 1-acyl-sn-glycerol 3-phosphate (lysophosphatidic acid or LPA). Third, the enzyme 1-acyl-sn-glycerol-3-phosphate acyltransferase converts LPA into phosphatidic acid (PA or 1,2-diacyl-sn-glycerol 3-phosphate) by esterifying an acyl-group to the sn-2 position of the glycerol backbone. PA is then transferred to the inner mitochondrial membrane to continue cardiolipin synthesis. Fourth, magnesium-dependent phosphatidate cytidylyltransferase catalyzes the conversion of PA into CDP-diacylglycerol. Fifth, CDP-diacylglycerol--glycerol-3-phosphate 3-phosphatidyltransferase synthesizes phosphatidylglycerophosphate (PGP). Sixth, phosphatidylglycerophosphatase and protein-tyrosine phosphatase dephosphorylates PGP to form phosphatidylglycerol (PG). Last, cardiolipin synthase catalyzes the synthesis of cardiolipin by transferring a phosphatidyl group from a second CDP-diacylglycerol to PG. It requires a divalent metal cation cofactor.

Reactions among these elements:
1. Dihydroxyacetone phosphate + NADH => Glycerol 3-phosphate + NAD; enzyme: Glycerol-3-phosphate dehydrogenase [NAD(+)], cytoplasmic (Gpd1)
2. Oleoyl-CoA + Glycerol 3-phosphate => Coenzyme A + LysoPA(18:1(9Z)/0:0); enzyme: Glycerol-3-phosphate acyltransferase (Gpam), glycerol-3-phosphate acyltransferase

Proteins:
Glycerol-3-phosphate dehydrogenase [NAD(+)], cytoplasmic (Gpd1, P13707); Glycerol-3-phosphate dehydrogenase [NAD(+)], cytoplasmic (Gpd1, Q5DTS5); 1-Acyl-sn-glycerol-3-phosphate acyltransferase epsilon (Agpat5, Q9D1E8); 1-acyl-sn-glycerol-3-phosphate acyltransferase epsilon (Agpat5, Q8CGN6); Phosphatidate cytidylyltransferase 2 (Cds2, Q99L43); Phosphatidate cytidylyltransferase 2 (Cds2, Q6NSU1); CDP-diacylglycerol--glycerol-3-phosphate 3-phosphatidyltransferase, mitochondrial (Pgs1, Q8BHF7); CDP-diacylglycerol--glycerol-3-phosphate 3-phosphatidyltransferase, mitochondrial (Pgs1, Q8R4R7); Phosphatidylglycerophosphatase and protein-tyrosine phosphatase 1 (Ptpmt1, Q66GT5); Phosphatidylglycerophosphatase and protein-tyrosine phosphatase 1 (Ptpmt1, Q9D622); Glycerol-3-phosphate acyltransferase; Cardiolipin synthase

Genes in the diagram:
Gpam, Crls1

Metabolites:
CDP-DG(16:1(9Z)/18:2(9Z,12Z)); Coenzyme A; Cytidine monophosphate; Cytidine triphosphate; Dihydroxyacetone phosphate; Eicosatrienoyl-CoA; Glycerol 3-phosphate; Hydrogen Ion; LysoPA(18:1(9Z)/0:0); NAD; NADH; Oleoyl-CoA; PG(16:0/16:0); Phosphate; Pyrophosphate; Water